1095772.3 (emmamglass/ProbioticsAndWomensHealth): Alanine, aspartate and glutamate metabolism
Organism: Timonella senegalensis JC301
19 reactions and 27 genes.
The model file names no subsystems; reactions are grouped by the subsystem or pathway that their identifiers have in BiGG, VMH, KEGG or MetaCyc, so a group may be only a fragment of its pathway.
The model names genes by KEGG entries, such as ske:Sked_23320. These are probably homologs, not this organism's own genes.

reaction | equation | compartment | EC | gene rule | PMID
Succinate-Semialdehyde Dehydrogenase (Nad(P)+) | 4-Oxobutanoate + H2O + NADP <=> NADPH + Succinate + 2 H+ | cytosol | 1.2.1.16, 1.2.1.79 | ske:Sked_23320 | -
Succinate-semialdehyde dehydrogenase | H2O + NAD + 4-Oxobutanoate <=> NADH + Succinate + 2 H+ | cytosol | 1.2.1.16, 1.2.1.24 | ske:Sked_23320 | -
ASNN | L-Asparagine + H2O => NH3 + L-Aspartate | cytosol | 3.5.1.1, 3.5.1.38 | cmp:Cha6605_5076 | -
L-ASPARTATE-OXIDASE-RXN | H2O + O2 + L-Aspartate => NH3 + H2O2 + Oxaloacetate | cytosol | 1.4.3.16, 1.4.3.2 | jde:Jden_2094 | -
2-Oxosuccinamate amidohydrolase | 2-Oxosuccinamate + H2O <=> NH3 + Oxaloacetate | cytosol | 3.5.1.-, 3.5.1.3 | dor:Desor_0774 or hgn:E6W36_08880 | -
2-oxoglutarate-glutamate aminotransferase | 2-Oxoglutarate + L-Aspartate <=> L-Glutamate + Oxaloacetate | cytosol | 2.6.1.1 | svc:STVA_30000 | -
Glucosamine--Fructose-6-Phosphate Aminotransferase (Isomerizing) | D-fructose-6-phosphate + L-Glutamine <=> L-Glutamate + D-Glucosamine phosphate | cytosol | 2.6.1.16 | red:roselon_00100 or lyd:D7I47_04750 or jde:Jden_0623 | -
Glutamate Dehydrogenase 2 | H2O + NADP + L-Glutamate <=> NADPH + NH3 + 2-Oxoglutarate + H+ | cytosol | 1.4.1.3, 1.4.1.4 | jde:Jden_2359 or fpe:Ferpe_2010 or oek:FFI11_012790 or ske:Sked_20700 | -
GOGAT | NADP + 2 L-Glutamate <=> NADPH + 2-Oxoglutarate + L-Glutamine + H+ | cytosol | 1.4.1.13 | fpe:Ferpe_2010 or oek:FFI11_012790 or ske:Sked_20700 | -
2-Oxoglutaramate amidohydrolase | 2-Oxoglutaramate + H2O <=> NH3 + 2-Oxoglutarate | cytosol | 3.5.1.-, 3.5.1.111, 3.5.1.3 | dor:Desor_0774 or hgn:E6W36_08880 | -
GLUN | H2O + L-Glutamine => NH3 + L-Glutamate | cytosol | 3.5.1.2, 3.5.1.38, 6.3.5.4 | haxi:HAALTHF_04080n or fsy:FsymDg_3316 or jde:Jden_1321 or oek:FFI11_013825 | -
(S)-1-Pyrroline-5-Carboxylate:Nadp+ Oxidoreductase | 1-Pyrroline-5-carboxylate + 2 H2O + NADP <=> NADPH + L-Glutamate + H+ | cytosol | 1.5.1.12 | muz:H4N58_01100 | -
1-Pyrroline-5-Carboxylate Dehydrogenase | 2 H2O + NAD + 1-Pyrroline-5-carboxylate <=> NADH + L-Glutamate + H+ | cytosol | 1.5.1.12 | muz:H4N58_01100 | -
Glutamate-Ammonia Ligase | ATP + NH3 + L-Glutamate => ADP + Phosphate + L-Glutamine + H+ | cytosol | 6.3.1.2 | jde:Jden_1484 or jde:Jden_1487 | -
L-Aspartate ammonia-lyase | L-Aspartate <=> NH3 + Fumarate | cytosol | 3.5.1.38, 4.3.1.1 | nev:NTE_00759 or jde:Jden_1152 | -
2-(Nomega-L-arginino)succinate arginine-lyase (fumarate-forming) | L-Argininosuccinate <=> L-Arginine + Fumarate | cytosol | 4.3.2.1 | cceu:CBR64_17180 or cbol:CGC65_22565 | -
ARGSS | ATP + L-Aspartate + Citrulline => PPi + AMP + 2 H+ + L-Argininosuccinate | cytosol | 6.3.4.5 | jde:Jden_1117 | -
Aspartate Racemase | L-Aspartate <=> D-Aspartate | cytosol | 5.1.1.13 | ido:I598_0466 | -
L-Alanine:NAD+ oxidoreductase (deaminating) | H2O + NAD + L-Alanine <=> NADH + NH3 + Pyruvate + H+ | cytosol | 1.4.1.1 | cqf:GBG65_01985 | -